One subsystem of blankName (saracardoso/Metabolic_Models), a genome-scale metabolic model of Homo sapiens: 230 reactions and 97 genes (part 1 of 2).

1. MAR01581, EC 1.14.13.17
   cholesterol + H+ + NADPH + O2 → 7alpha-hydroxycholesterol + H2O + NADP+  (endoplasmic reticulum)
   Genes: CYP7A1
   Evidence: PMID 1591235, 2106520, 7288293
   KEGG R01463; MetaNetX MNXR107010, MNXR124730 Closed in the default model.

2. MAR01584, EC 1.1.1.181
   7alpha-hydroxycholesterol + NAD+ → 7alpha-hydroxycholest-4-en-3-one + H+ + NADH  (endoplasmic reticulum)
   Genes: HSD3B7
   Rhea 11897, 11896; KEGG R04263 Closed in the default model.

3. MAR01589, EC 1.14.13.95
   7alpha-hydroxycholest-4-en-3-one + H+ + NADPH + O2 → 7alpha,12alpha-dihydroxycholest-4-en-3-one + H2O + NADP+  (endoplasmic reticulum)
   Genes: CYP8B1
   Evidence: PMID 1591235, 6806291
   Rhea 10505, 10504; KEGG R04826; MetaNetX MNXR102297, MNXR109144 Closed in the default model.

4. MAR01590, EC 1.14.13.95
   7alpha-hydroxycholest-4-en-3-one + H+ + NADH + O2 → 7alpha,12alpha-dihydroxycholest-4-en-3-one + H2O + NAD+  (endoplasmic reticulum)
   Genes: CYP8B1 Closed in the default model.

5. MAR01585, EC 1.1.1.181
   7alpha-hydroxycholesterol + NADP+ → 7alpha-hydroxycholest-4-en-3-one + H+ + NADPH  (endoplasmic reticulum)
   Genes: HSD3B7
   Evidence: PMID 12679481
   KEGG R04264; MetaNetX MNXR105366, MNXR108768 Closed in the default model.

6. MAR01595, EC 1.3.1.3, 1.3.99.6
   7alpha,12alpha-dihydroxycholest-4-en-3-one + H+ + NADPH → 7alpha,12alpha-dihydroxy-5beta-cholestan-3-one + NADP+  (cytosol)
   Genes: AKR1D1
   Evidence: PMID 7508385
   Rhea 46633, 46632; KEGG R04817; MetaNetX MNXR109138, MNXR124224 Closed in the default model.

7. MAR01598, EC 1.1.1.50
   7alpha,12alpha-dihydroxy-5beta-cholestan-3-one + H+ + NADH → 5beta-cholestan-3alpha,7alpha,12alpha-triol + NAD+  (cytosol)
   Genes: AKR1C4
   Evidence: PMID 1591235, 3459552
   KEGG R04824; MetaNetX MNXR109142, MNXR95669 Closed in the default model.

8. MAR01604, EC 1.14.13.15
   5beta-cholestan-3alpha,7alpha,12alpha-triol + H+ + NADPH + O2 → 5beta-cholestane-3alpha,7alpha,12alpha,26-tetrol + H2O + NADP+  (cytosol)
   Genes: CYP27A1
   Evidence: PMID 1591235, 271969, 4026854, 7077149
   KEGG R04807; MetaNetX MNXR109131 Closed in the default model.

9. MAR01608, EC 1.14.13.15
   5beta-cholestane-3alpha,7alpha,12alpha,26-tetrol + NAD+ → 3alpha,7alpha,12alpha-trihydroxy-5beta-cholestan-26-al + H+ + NADH  (cytosol)
   Genes: CYP27A1
   Evidence: PMID 1591235, 6338006
   KEGG R03507; MetaNetX MNXR108216 Closed in the default model.

10. MAR01611, EC 1.14.13.15
   3alpha,7alpha,12alpha-trihydroxy-5beta-cholestan-26-al + H2O + NAD+ → 3alpha,7alpha,12alpha-trihydroxy-5beta-cholestanate + 2 H+ + NADH  (cytosol)
   Genes: CYP27A1
   Evidence: PMID 1591235, 5723340, 5914340
   KEGG R03506; MetaNetX MNXR108215 Closed in the default model.

11. MAR01627, EC 6.2.1.7
   3alpha,7alpha,12alpha-trihydroxy-5beta-cholestanate + ATP + CoA → 25(R)THCA-CoA + AMP + PPi  (cytosol)
   Genes: SLC27A5 or SLC27A2
   Evidence: PMID 10479480, 10749848, 11980911
   KEGG R08733; MetaNetX MNXR112239

12. Aldehyde Dehydrogenase (NAD+), EC 1.2.1.3
   3alpha,7alpha,12alpha-trihydroxy-5beta-cholestanate + 2 H+ + NADH → H2O + NAD+ + 3alpha,7alpha,12alpha-trihydroxy-5beta-cholestan-27-al  (cytosol)
   Genes: ALDH3A1 or ALDH9A1
   Evidence: PMID 1591235 Closed in the default model.

13. RE2626C
   H2O + NADP+ + 3alpha,7alpha,12alpha-trihydroxy-5beta-cholestan-27-al → 3alpha,7alpha,12alpha-trihydroxy-5beta-cholestanate + 2 H+ + NADPH  (cytosol)
   Evidence: PMID 9210654, 9660774
   MetaNetX MNXR103704 Closed in the default model.

14. MAR01803, EC 1.14.13.15
   3alpha,7alpha,12alpha-trihydroxy-5beta-cholestan-26-al + H+ + NADH → 5beta-cholestane-3alpha,7alpha,12alpha,27-tetraol + NAD+  (cytosol)
   Genes: CYP27A1
   Evidence: PMID 9660774
   KEGG R03507; MetaNetX MNXR103703 Closed in the default model.

15. MAR01804, EC 1.14.13.-
   5beta-cholestane-3alpha,7alpha,12alpha,27-tetraol + H+ + NADPH + O2 → 5beta-cholestane-3alpha,7alpha,12alpha,27,27-pentaol + H2O + NADP+  (cytosol)
   Genes: CYP2E1 or CYP27A1
   Evidence: PMID 9210654, 9660774
   MetaNetX MNXR103851 Closed in the default model.

16. RE3252C
   5beta-cholestane-3alpha,7alpha,12alpha,27,27-pentaol → H2O + 3alpha,7alpha,12alpha-trihydroxy-5beta-cholestan-27-al  (cytosol)
   Evidence: PMID 9210654, 9660774
   MetaNetX MNXR103852 Closed in the default model.

17. RE3251C
   5beta-cholestane-3alpha,7alpha,12alpha,26-tetrol + H+ + NADPH + O2 → 5beta-cholestane-3alpha,7alpha,12alpha,27,27-pentaol + H2O + NADP+  (cytosol)
   Evidence: PMID 9210654, 9660774
   MetaNetX MNXR103851 Closed in the default model.

18. MAR01599, EC 1.1.1.50, 1.1.1.213
   7alpha,12alpha-dihydroxy-5beta-cholestan-3-one + H+ + NADPH → 5beta-cholestan-3alpha,7alpha,12alpha-triol + NADP+  (cytosol)
   Genes: AKR1C2 or AKR1C1 or AKR1C3 or AKR1C4
   Evidence: PMID 1591235, 3459552
   KEGG R04825; MetaNetX MNXR105379, MNXR109143 Closed in the default model.

19. MAR01605, EC 1.14.13.15
   5beta-cholestan-3alpha,7alpha,12alpha-triol + H+ + NADPH + O2 → 5beta-cholestane-3alpha,7alpha,12alpha,26-tetrol + H2O + NADP+  (mitochondria)
   Genes: CYP27A1
   Evidence: PMID 1708392, 2019602, 9660774
   KEGG R04807; MetaNetX MNXR102264, MNXR109131 Closed in the default model.

20. MAR01609, EC 1.14.13.15
   5beta-cholestane-3alpha,7alpha,12alpha,26-tetrol + NAD+ → 3alpha,7alpha,12alpha-trihydroxy-5beta-cholestan-26-al + H+ + NADH  (mitochondria)
   Genes: CYP27A1
   KEGG R03507; MetaNetX MNXR102265 Closed in the default model.

21. MAR01613, EC 1.14.13.15
   3alpha,7alpha,12alpha-trihydroxy-5beta-cholestan-26-al + NADH + O2 → 3alpha,7alpha,12alpha-trihydroxy-5beta-cholestanate + H2O + NAD+  (mitochondria)
   Genes: CYP27A1 Closed in the default model.

22. Aldehyde Dehydrogenase (NAD+), EC 1.2.1.3
   3alpha,7alpha,12alpha-trihydroxy-5beta-cholestanate + 2 H+ + NADH → 3alpha,7alpha,12alpha-trihydroxy-5beta-cholestan-27-al + H2O + NAD+  (mitochondria)
   Genes: ALDH2 or ALDH1B1 or ALDH7A1
   Evidence: PMID 1591235 Closed in the default model.

23. MAR01806, EC 1.14.13.15
   3alpha,7alpha,12alpha-trihydroxy-5beta-cholestan-27-al + H+ + NADH → 5beta-cholestane-3alpha,7alpha,12alpha,27-tetraol + NAD+  (mitochondria)
   Genes: CYP27A1
   Evidence: PMID 9660774
   KEGG R03507 Closed in the default model.

24. MAR01805, EC 1.14.13.-
   5beta-cholestane-3alpha,7alpha,12alpha,27-tetraol + H+ + NADPH + O2 → 5beta-cholestane-3alpha,7alpha,12alpha,27,27-pentaol + H2O + NADP+  (mitochondria)
   Genes: CYP2E1 or CYP27A1
   Evidence: PMID 9210654, 9660774
   MetaNetX MNXR103851 Closed in the default model.

25. MAR01807, EC 1.14.13.15
   3alpha,7alpha,12alpha-trihydroxy-5beta-cholestan-27-al + H2O → 5beta-cholestane-3alpha,7alpha,12alpha,27,27-pentaol  (mitochondria)
   Genes: CYP27A1
   Evidence: PMID 9210654, 9660774
   MetaNetX MNXR103852 Closed in the default model.

26. RE2626M
   3alpha,7alpha,12alpha-trihydroxy-5beta-cholestan-27-al + H2O + NADP+ → 3alpha,7alpha,12alpha-trihydroxy-5beta-cholestanate + 2 H+ + NADPH  (mitochondria)
   Genes: CYP27A1
   Evidence: PMID 9210654, 9660774 Closed in the default model.

27. MAR01614, EC 1.14.13.15
   3alpha,7alpha,12alpha-trihydroxy-5beta-cholestan-26-al + NADPH + O2 → 3alpha,7alpha,12alpha-trihydroxy-5beta-cholestanate + H2O + NADP+  (mitochondria)
   Genes: CYP27A1
   Evidence: PMID 1708392, 9660774
   KEGG R08761; MetaNetX MNXR102266, MNXR124731 Closed in the default model.

28. MAR01610, EC 1.14.13.15
   5beta-cholestane-3alpha,7alpha,12alpha,26-tetrol + NADP+ → 3alpha,7alpha,12alpha-trihydroxy-5beta-cholestan-26-al + H+ + NADPH  (mitochondria)
   Genes: CYP27A1
   Evidence: PMID 1708392, 9660774
   MetaNetX MNXR124729, MNXR97377 Closed in the default model.

29. RE2625M, EC 1.14.13.67
   5beta-cholestane-3alpha,7alpha,12alpha,26-tetrol + NAD+ → 3alpha,7alpha,12alpha-trihydroxy-5beta-cholestan-27-al + H+ + NADH  (mitochondria)
   Genes: CYP27A1
   Evidence: PMID 9660774 Closed in the default model.

30. RE3251M
   5beta-cholestane-3alpha,7alpha,12alpha,26-tetrol + H+ + NADPH + O2 → 5beta-cholestane-3alpha,7alpha,12alpha,27,27-pentaol + H2O + NADP+  (mitochondria)
   Genes: CYP27A1
   Evidence: PMID 9210654, 9660774
   MetaNetX MNXR103851 Closed in the default model.

31. MAR01624, EC 6.2.1.7
   3alpha,7alpha,12alpha-trihydroxy-5beta-cholestanate + ATP + CoA → 25(R)THCA-CoA + AMP + PPi  (endoplasmic reticulum)
   Genes: SLC27A5 or SLC27A2
   Evidence: PMID 10198260, 3183523, 8301225
   KEGG R08733; MetaNetX MNXR105207, MNXR108978 Closed in the default model.

32. MAR01625, EC 6.2.1.7
   3alpha,7alpha,12alpha-trihydroxy-5beta-cholestanate + ATP + CoA → 25(R)THCA-CoA + AMP + PPi  (peroxisome)
   Genes: SLC27A5 or SLC27A2
   KEGG R08733; MetaNetX MNXR105207 Closed in the default model.

33. MAR01632, EC 5.1.99.4
   25(R)THCA-CoA → 25(S)THCA-CoA  (peroxisome)
   Genes: AMACR
   Evidence: PMID 11864182, 11060344, 10709654, 11060344, 11060344
   KEGG R08734; MetaNetX MNXR112240

34. MAR01638, EC 1.3.3.6, 1.17.99.-
   25(S)THCA-CoA + FADH2 + O2 → 3alpha,7alpha,12alpha-trihydroxy-5beta-cholest-24-enoyl-CoA + FAD + 2 H2O  (peroxisome)
   Genes: ACOX3 or ACOX1

35. MAR01642, EC 4.2.1.107
   3alpha,7alpha,12alpha-trihydroxy-5beta-cholest-24-enoyl-CoA + H2O → (24R,25R)3alpha,7alpha,12alpha,24-tetrahydroxy-5beta-cholestanoyl-CoA  (peroxisome)
   Genes: ACAA1 and EHHADH and HSD17B4
   Evidence: PMID 8902629
   KEGG R04813; MetaNetX MNXR105377, MNXR109137

36. MAR01646, EC 1.1.1.35, 1.1.1.211
   (24R,25R)3alpha,7alpha,12alpha,24-tetrahydroxy-5beta-cholestanoyl-CoA + NAD+ → 3alpha,7alpha,12alpha-trihydroxy-5beta-24-oxocholestanoyl-CoA + H+ + NADH  (peroxisome)
   Genes: ACAA1 and EHHADH and HSD17B4
   Evidence: PMID 11330072
   KEGG R04812; MetaNetX MNXR105376, MNXR109136

37. MAR01652, EC 2.3.1.176, 2.3.1.16
   3alpha,7alpha,12alpha-trihydroxy-5beta-24-oxocholestanoyl-CoA + CoA → choloyl-CoA + propanoyl-CoA  (peroxisome)
   Genes: ACAA1 or SCP2 or MYO5B
   Evidence: PMID 1121274, 11356164, 6378901
   KEGG R03719; MetaNetX MNXR104297, MNXR108369

38. MAR01663, EC 3.1.2.27
   choloyl-CoA + H2O → cholate + CoA + H+  (peroxisome)
   Genes: ACOT8
   Evidence: PMID 11454857, 10944470, 10817395, 11673457
   Rhea 14542, 14541; KEGG R07296; MetaNetX MNXR103558, MNXR110971 Closed in the default model.

39. MAR01667, EC 2.3.1.65
   choloyl-CoA + taurine → CoA + taurocholate  (peroxisome)
   Genes: BAAT
   Evidence: PMID 10884298, 12239217, 12543708, 15026425, 3741411, 6884990
   KEGG R03720; MetaNetX MNXR108370, MNXR96203

40. Bile Acid Coenzyme A: Amino Acid N-Acyltransferase, EC 2.3.1.65
   choloyl-CoA + glycine → CoA + glycocholate  (peroxisome)
   Genes: BAAT
   MetaNetX MNXR96202 Closed in the default model.

41. Hydroxysteroid (17-Beta) Dehydrogenase 4, EC 3.10.1.1
   3alpha,7alpha,12alpha-trihydroxy-5beta-cholest-24-enoyl-CoA + H+ + NADPH + O2 → 3alpha,7alpha,12alpha-trihydroxy-5beta-24-oxocholestanoyl-CoA + H2O + NADP+  (peroxisome)
   Genes: HSD17B4
   MetaNetX MNXR100720

42. MAR01639, EC 1.3.3.6, 1.17.99.-
   25(S)THCA-CoA + O2 → 3alpha,7alpha,12alpha-trihydroxy-5beta-cholest-24-enoyl-CoA + H2O2  (peroxisome)
   Genes: ACOX3 or ACOX1
   Evidence: PMID 11356170, 8943006
   MetaNetX MNXR105369, MNXR124225 Closed in the default model.

43. MAR01635, EC 5.1.99.4
   25(R)THCA-CoA → 25(S)THCA-CoA  (mitochondria)
   Genes: AMACR
   Evidence: PMID 11864182, 11060344, 10709654, 11060344, 11060344
   KEGG R08734; MetaNetX MNXR112240

44. MAR01637, EC 1.3.3.6, 1.17.99.-
   25(S)THCA-CoA + O2 → 3alpha,7alpha,12alpha-trihydroxy-5beta-cholest-24-enoyl-CoA + H2O2  (mitochondria)
   Genes: ACOX3 or ACOX1
   Evidence: PMID 10709654
   MetaNetX MNXR105369, MNXR124225

45. MAR01653, EC 2.3.1.176, 2.3.1.16
   3alpha,7alpha,12alpha-trihydroxy-5beta-24-oxocholestanoyl-CoA + CoA → choloyl-CoA + propanoyl-CoA  (mitochondria)
   Genes: ACAA1 or SCP2 or MYO5B
   Evidence: PMID 1121274, 11356164, 6378901
   KEGG R03719; MetaNetX MNXR104297, MNXR108369

46. MAR01662, EC 3.1.2.27
   choloyl-CoA + H2O → cholate + CoA + H+  (mitochondria)
   Genes: ACOT8
   Evidence: PMID 11454857, 10944470, 10817395, 11673457
   Rhea 14542, 14541; KEGG R07296; MetaNetX MNXR103558, MNXR110971

47. MAR03799, EC 3.1.2.2
   H2O + propanoyl-CoA → CoA + H+ + propanoate  (mitochondria)
   Genes: ACOT7 or ACOT2 or BAAT or ACOT4 or ACOT1 or ACOT6
   Evidence: PMID 11013297, 11013297
   Rhea 40104, 40103; MetaNetX MNXR103712 Closed in the default model.

48. MAR01659
   ATP [cytosol] + choloyl-CoA [cytosol] + H2O [cytosol] → ADP [cytosol] + choloyl-CoA [peroxisome] + H+ [cytosol] + Pi [cytosol]
   Genes: IDH3G or PDZD4 or ABCD1 or SLC6A8 or PNCK or DUSP9 or SSR4 or SRPK3 or BCAP31 or PLXNB3 or L1CAM
   Evidence: PMID 18619829
   MetaNetX MNXR106313 Closed in the default model.

49. MAR01660, EC 3.1.2.27
   choloyl-CoA + H2O → cholate + CoA + H+  (cytosol)
   Genes: ACOT8
   Evidence: PMID 10884298
   Rhea 14542, 14541; KEGG R07296; MetaNetX MNXR103558, MNXR110971 Closed in the default model.

50. MAR01830, EC 1.14.13.17
   cholate + H2O + NADP+ → 3alpha,12alpha-dihydroxy-5beta-cholanate + H+ + NADPH + O2  (cytosol)
   Genes: CYP7A1
   Evidence: PMID 12393855, 11344576
   MetaNetX MNXR103610

51. MAR01832, EC 6.2.1.7
   3alpha,12alpha-dihydroxy-5beta-cholanate + ATP + CoA ⇌ AMP + deoxycholoyl-CoA + PPi  (cytosol)
   Genes: SLC27A5 or SLC27A2
   Evidence: PMID 6639941
   MetaNetX MNXR103707

52. MAR01835, EC 2.3.1.65
   CoA + H+ + taurodeoxycholate ⇌ deoxycholoyl-CoA + taurine  (cytosol)
   Genes: BAAT
   Evidence: PMID 11980911, 11980911, 10884298
   MetaNetX MNXR103561

53. MAR10069
   deoxycholoyl-CoA + glycine → CoA + glycodeoxycholate  (cytosol) Closed in the default model.

54. Glycodeoxycholic acid sulfotransferase, EC 2.8.2.14
   glycodeoxycholate + PAPS → H+ + PAP + Glycodeoxycholic acid 3-sulfate  (cytosol)
   Genes: SULT2A1
   Evidence: PMID 16949895, 19131563, 25210150 Closed in the default model.

55. MAR01843, EC 2.8.2.14
   PAPS + taurolithocholate ⇌ H+ + PAP + sulfotaurolithocholate  (cytosol)
   Genes: SULT2A1
   KEGG R03987; MetaNetX MNXR108572

56. MAR01668, EC 2.3.1.65
   choloyl-CoA + taurine → CoA + taurocholate  (cytosol)
   Genes: BAAT
   Evidence: PMID 10884298, 12239217, 12543708, 15026425, 3741411, 6884990
   KEGG R03720; MetaNetX MNXR108370, MNXR96203 Closed in the default model.

57. Taurocholic acid sulfotransferase, EC 2.8.2.14
   PAPS + taurocholate → H+ + PAP + Taurocholic acid 3-sulfate  (cytosol)
   Genes: SULT2A1
   Evidence: PMID 16949895, 19131563, 25210150 Closed in the default model.

58. MAR01723, EC 2.3.1.65
   chenodeoxycholoyl-CoA + taurine → CoA + taurochenodeoxycholate  (cytosol)
   Genes: BAAT
   Evidence: PMID 12810727, 6884990
   KEGG R08745 Closed in the default model.

59. Taurochenodeoxycholic acid 6alpha-hydroxylase, EC 1.14.13.97
   NADPH + O2 + taurochenodeoxycholate → H2O + NADP+ + Taurohyocholic acid; N-(3alpha,6alpha,7alpha-Trihydroxy-5beta-cholan-24-oyl)taurine  (cytosol)
   Genes: CYP3A4
   Evidence: PMID 10216279, 17263554 Closed in the default model.

60. Taurochenodeoxycholic acid sulfotransferase, EC 2.8.2.14
   PAPS + taurochenodeoxycholate → H+ + PAP + Taurochenodeoxycholic acid 3-sulfate  (cytosol)
   Genes: SULT2A1
   Evidence: PMID 16949895, 19131563, 25210150 Closed in the default model.

61. MAR01841, EC 6.2.1.-, 2.3.1.65
   AMP + H+ + PPi + taurolithocholate ⇌ ATP + lithocholate + taurine  (cytosol)
   Genes: BAAT
   Evidence: PMID 11980911, 11980911

62. MAR01838, EC 1.14.13.97
   2 H+ + lithocholate + NADPH + O2 → H2O + hyodeoxycholate + NADP+  (cytosol)
   Genes: CYP3A4
   KEGG R07206; MetaNetX MNXR110894 Closed in the default model.

63. UDP-Glucuronosyltransferase (UGT) cytosolic (hyodeoxycholic acid), EC 2.4.1.17
   hyodeoxycholate + UDP-glucuronate → H+ + UDP + Hyodeoxycholic acid-24glucuronide, HDCA-24G  (cytosol)
   Genes: UGT2A3 or UGT2A1 or UGT1A3
   Evidence: PMID 10529008, 8244999, 21995321, 23756265 Closed in the default model.

64. UDP-Glucuronosyltransferase (UGT) cytosolic (hyodeoxycholic acid), EC 2.4.1.17
   hyodeoxycholate + UDP-glucuronate → H+ + UDP + Hyodeoxycholic acid-6glucuronide, HDCA-6G  (cytosol)
   Genes: UGT2A3 or UGT2B4 or UGT2B7 or UGT2A1
   Evidence: PMID 10529008, 8244999, 23756265 Closed in the default model.

65. MAR10121, EC 6.2.1.7
   ATP + CoA + hyodeoxycholate → AMP + H+ + PPi + hyodeoxycholoyl-CoA  (cytosol) Closed in the default model.

66. MAR10122
   H2O + hyodeoxycholoyl-CoA → CoA + hyodeoxycholate  (cytosol) Closed in the default model.

67. MAR10123
   taurine + hyodeoxycholoyl-CoA → CoA + H+ + tauro-hyodeoxycholic acid  (cytosol) Closed in the default model.

68. MAR10124
   glycine + hyodeoxycholoyl-CoA → CoA + H+ + glycohyodeoxycholic acid  (cytosol) Closed in the default model.

69. MAR01839, EC 1.14.13.95
   H+ + lithocholate + NADPH + O2 → 3alpha,12alpha-dihydroxy-5beta-cholanate + H2O + NADP+  (cytosol)
   Genes: CYP8B1
   Evidence: PMID 11980911
   MetaNetX MNXR103708 Closed in the default model.

70. MAR01834, EC 3.5.1.24
   3alpha,12alpha-dihydroxy-5beta-cholanate + glycine + H+ → glycodeoxycholate + H2O  (cytosol)
   KEGG R04486; MetaNetX MNXR108918 Closed in the default model.

71. 3-dehydro-deoxycholic acid formation, EC 1.14.13.97
   3alpha,12alpha-dihydroxy-5beta-cholanate + H+ + NADPH + O2 → 2 H2O + NADP+ + 3-dehydro-Deoxycholate  (cytosol)
   Genes: CYP3A4
   Evidence: PMID 15708356, 17263554 Closed in the default model.

72. UDP-Glucuronosyltransferase (UGT) cytosolic (deoxycholic acid), EC 2.4.1.17
   3alpha,12alpha-dihydroxy-5beta-cholanate + UDP-glucuronate → UDP + Deoxycholic acid-24glucuronide, CDA-24G  (cytosol)
   Genes: UGT2B7 or UGT2A1
   Evidence: PMID 23756265, 21995321 Closed in the default model.

73. UDP-Glucuronosyltransferase (UGT) cytosolic (deoxycholic acid), EC 2.4.1.17
   3alpha,12alpha-dihydroxy-5beta-cholanate + UDP-glucuronate → UDP + Deoxycholic acid-3glucuronide, CDA-3G  (cytosol)
   Genes: UGT2B7 or UGT2A1
   Evidence: PMID 23756265, 21995321 Closed in the default model.

74. Deoxycholic acid sulfotransferase, EC 2.8.2.14
   3alpha,12alpha-dihydroxy-5beta-cholanate + PAPS → H+ + PAP + Deoxycholic acid 3-sulfate  (cytosol)
   Genes: SULT2A1
   Evidence: PMID 16949895, 19131563, 25210150 Closed in the default model.

75. MAR01844, EC 6.2.1.-, 2.3.1.65
   AMP + glycolithocholate + H+ + PPi ⇌ ATP + glycine + lithocholate  (cytosol)
   Genes: BAAT
   Evidence: PMID 11980911, 11980911

76. MAR01670, EC 2.3.1.65
   choloyl-CoA + glycine → CoA + glycocholate  (cytosol)
   Genes: BAAT
   Evidence: PMID 10884298, 12239217, 12543708, 15026425, 3741411, 6884990
   KEGG R03718; MetaNetX MNXR108368, MNXR96202

77. Glycocholic acid sulfotransferase, EC 2.8.2.14
   glycocholate + PAPS → H+ + PAP + Glycocholic acid 3-sulfate  (cytosol)
   Genes: SULT2A1
   Evidence: PMID 16949895, 19131563, 25210150 Closed in the default model.

78. MAR01722, EC 2.3.1.65
   chenodeoxycholoyl-CoA + glycine → CoA + glycochenodeoxycholate  (cytosol)
   Genes: BAAT
   Evidence: PMID 12810727, 6884990
   KEGG R08744; MetaNetX MNXR96206 Closed in the default model.

79. Glycochenodeoxycholic acid sulfotransferase, EC 2.8.2.14
   glycochenodeoxycholate + PAPS → H+ + PAP + Glycochenodeoxycholic acid 3-sulfate  (cytosol)
   Genes: SULT2A1
   Evidence: PMID 16949895, 19131563, 25210150 Closed in the default model.

80. Formation of Glycoursodeoxycholate
   glycine + Ursodeoxycholyl Coenzyme A → CoA + glycoursodeoxycholate  (cytosol)
   Genes: BAAT
   Evidence: PMID 11344576, 6631218

81. Transport of Bile Acid, Glycoursodeoxycholate, Active Transport
   ATP [cytosol] + glycoursodeoxycholate [cytosol] + H2O [cytosol] → ADP [cytosol] + glycoursodeoxycholate [extracellular] + H+ [cytosol] + Pi [cytosol]
   Genes: ABCB11 or ABCC3 or ABCC11
   Evidence: PMID 19498215
   Rhea 50069, 50068 Closed in the default model.

82. Glycoursodeoxycholic acid sulfotransferase, EC 2.8.2.14
   glycoursodeoxycholate + PAPS → H+ + PAP + Glycoursodeoxycholic acid 3-sulfate  (cytosol)
   Genes: SULT2A1
   Evidence: PMID 16949895, 19131563, 25210150 Closed in the default model.

83. MAR10108
   glycine + hyocholoyl-CoA → CoA + H+ + glycohyocholic acid  (cytosol)
   Evidence: PMID 12810727, 6884990 Closed in the default model.

84. MAR10114
   glycine + dehydrocholoyl-CoA → CoA + H+ + glycodehydrocholic acid  (cytosol)
   Evidence: PMID 12810727, 6884990 Closed in the default model.

85. MAR10131
   glycine + ursodeoxycholoyl-CoA → CoA + glycoursodeoxycholate  (cytosol) Closed in the default model.

86. 3-dehydro-lithocholic acid formation, EC 1.14.13.97
   H+ + lithocholate + NADPH + O2 → 2 H2O + NADP+ + 3-dehydro-Lithocholate  (cytosol)
   Genes: CYP3A4
   Evidence: PMID 15708356, 17263554 Closed in the default model.

87. UDP-Glucuronosyltransferase (UGT) cytosolic (lithocholic acid), EC 2.4.1.17
   lithocholate + UDP-glucuronate → UDP + Lithocholic acid-24glucuronide, CDCA-24G  (cytosol)
   Genes: UGT2A3 or UGT2B7 or UGT2A1 or UGT1A3
   Evidence: PMID 17058234, 23756265, 25210150 Closed in the default model.

88. UDP-Glucuronosyltransferase (UGT) cytosolic (lithocholic acid), EC 2.4.1.17
   lithocholate + UDP-glucuronate → UDP + Lithocholic acid-3glucuronide, CDCA-3G  (cytosol)
   Genes: UGT2A3 or UGT2B7 or UGT2A1
   Evidence: PMID 17058234, 23756265, 25210150, 16749861, 10529008, 21995321 Closed in the default model.

89. Lithocholic acid sulfotransferase, EC 2.8.2.14
   lithocholate + PAPS → H+ + PAP + Lithocholic acid 3-sulfate  (cytosol)
   Genes: SULT2A1
   Evidence: PMID 16949895, 19131563, 25210150 Closed in the default model.

90. Formation of Tauroursodeoxycholate
   taurine + Ursodeoxycholyl Coenzyme A → CoA + tauroursodeoxycholate  (cytosol)
   Genes: BAAT
   Evidence: PMID 11344576, 6631218

91. Transport of Bile Acid, Tauroursodeoxycholate, Active Transport
   ATP [cytosol] + H2O [cytosol] + tauroursodeoxycholate [cytosol] → ADP [cytosol] + H+ [cytosol] + Pi [cytosol] + tauroursodeoxycholate [extracellular]
   Genes: ABCB11 or ABCC3 or ABCC11
   Evidence: PMID 19498215
   Rhea 50073, 50072 Closed in the default model.

92. Tauroursodeoxycholic acid sulfotransferase, EC 2.8.2.14
   PAPS + tauroursodeoxycholate → H+ + PAP + Tauroursodeoxycholic acid 3-sulfate  (cytosol)
   Genes: SULT2A1
   Evidence: PMID 16949895, 19131563, 25210150 Closed in the default model.

93. MAR10099
   taurine + omega-muricholoyl-CoA → CoA + H+ + tauro-omega-muricholic acid  (cytosol)
   Evidence: PMID 12810727, 6884990 Closed in the default model.

94. MAR10107
   taurine + hyocholoyl-CoA → CoA + H+ + taurohyocholic acid  (cytosol)
   Evidence: PMID 12810727, 6884990 Closed in the default model.

95. MAR10113
   taurine + dehydrocholoyl-CoA → CoA + H+ + taurodehydrocholic acid  (cytosol)
   Evidence: PMID 12810727, 6884990 Closed in the default model.

96. MAR10130
   taurine + ursodeoxycholoyl-CoA → CoA + tauroursodeoxycholate  (cytosol) Closed in the default model.

97. 3-dehydrocholic acid formation, EC 1.14.13.97
   cholate + H+ + NADPH + O2 → 2 H2O + NADP+ + 3-Dehydrocholic acid; 3oxo-7alpha,12alpha-Dihydroxy-5beta-cholan-24-oic acid  (cytosol)
   Genes: CYP3A4
   Evidence: PMID 15708356, 17263554 Closed in the default model.

98. UDP-Glucuronosyltransferase (UGT) cytosolic (cholic acid), EC 2.4.1.17
   cholate + UDP-glucuronate → UDP + Cholic acid-24glucuronide, CA-24G  (cytosol)
   Genes: UGT2A1
   Evidence: PMID 10529008, 8244999, 21995321, 23756265 Closed in the default model.

99. Cholic acid sulfotransferase, EC 2.8.2.14
   cholate + PAPS → H+ + PAP + Cholic acid 3-sulfate  (cytosol)
   Genes: SULT2A1
   Evidence: PMID 16949895, 19131563, 25210150 Closed in the default model.

100. MAR01673, EC 1.3.1.3, 1.3.99.6
   7alpha-hydroxycholest-4-en-3-one + H+ + NADPH → 7alpha-hydroxy-5beta-cholestan-3-one + NADP+  (cytosol)
   Genes: AKR1D1
   Evidence: PMID 7508385
   Rhea 46641, 46640; KEGG R04817; MetaNetX MNXR109138, MNXR124222 Closed in the default model.

101. MAR01676, EC 1.1.1.213, 1.1.1.50
   7alpha-hydroxy-5beta-cholestan-3-one + H+ + NADPH → 5beta-cholestane-3alpha,7alpha-diol + NADP+  (cytosol)
   Genes: AKR1C2 or AKR1C1 or AKR1C3 or AKR1C4
   Evidence: PMID 1554355, 1591235, 3459552
   KEGG R04819; MetaNetX MNXR105378, MNXR109140 Closed in the default model.

102. MAR01681, EC 1.14.13.15
   5beta-cholestane-3alpha,7alpha-diol + H+ + NADPH + O2 → 5beta-cholestane-3alpha,7alpha,26-triol + H2O + NADP+  (cytosol)
   Genes: CYP27A1
   Evidence: PMID 1708392, 2019602, 9660774
   MetaNetX MNXR124746 Closed in the default model.

103. RE1826C, EC 1.1.1.1
   5beta-cholestane-3alpha,7alpha-diol + H+ + NADPH + O2 → H2O + NADP+ + 5beta-cholestane-3alpha,7alpha,27-triol  (cytosol)
   Evidence: PMID 11454857
   MetaNetX MNXR103553 Closed in the default model.

104. RE1804C, EC 1.5.3.11
   NAD+ + 5beta-cholestane-3alpha,7alpha,27-triol → 3alpha,7alpha-dihydroxy-5beta-cholestan-26-al + H+ + NADH  (cytosol)
   Evidence: PMID 9660774
   MetaNetX MNXR103540 Closed in the default model.

105. MAR01684, EC 1.1.1.1
   3alpha,7alpha-dihydroxy-5beta-cholestan-26-al + H+ + NADH → 5beta-cholestane-3alpha,7alpha,26-triol + NAD+  (cytosol)
   Genes: ADHFE1 or ADH6 or ADH1A or ADH7 or ADH1B or ADH5 or ADH4 or ADH1C
   Evidence: PMID 5487878, 6338006, 6379302
   KEGG R04805; MetaNetX MNXR105375, MNXR109129 Closed in the default model.

106. MAR01692, EC 1.2.1.3
   3alpha,7alpha-dihydroxy-5beta-cholestan-26-al + H2O + NAD+ → 3alpha,7alpha-dihydroxy-5beta-cholestanate + 2 H+ + NADH  (cytosol)
   Genes: ALDH3A2 or ALDH2 or ALDH1B1 or ALDH9A1 or ALDH7A1
   Evidence: PMID 11182138, 8155713, 9538213
   KEGG R04506; MetaNetX MNXR108934 Closed in the default model.

107. MAR01697, EC 6.2.1.28, 6.2.1.7
   3alpha,7alpha-dihydroxy-5beta-cholestanate + ATP + CoA → 25(R)DHCA-CoA + AMP + PPi  (cytosol)
   Genes: SLC27A5 or SLC27A2
   Evidence: PMID 10479480, 10749848, 11980911
   KEGG R08738; MetaNetX MNXR124747

108. Propionyl Coenzyme A C2-Trimethyltridecanoyltransferase, EC 2.3.1.154
   25(R)DHCA-CoA + CoA + O2 → chenodeoxycholoyl-CoA + H2O + propanoyl-CoA  (cytosol)
   Evidence: PMID 10706581
   MetaNetX MNXR103560 Closed in the default model.

109. MAR01718, EC 3.1.2.2
   chenodeoxycholoyl-CoA + H2O → chenodiol + CoA + H+  (cytosol)
   Genes: ACOT7 or ACOT2 or BAAT or ACOT4 or ACOT1 or ACOT6
   Evidence: PMID 11673457, 11454857, 10944470, 10817395
   KEGG R03974; MetaNetX MNXR103559 Closed in the default model.

110. MAR01726, EC 6.2.1.7
   AMP + chenodeoxycholoyl-CoA + PPi ⇌ ATP + chenodiol + CoA  (cytosol)
   Genes: SLC27A5 or SLC27A2
   Evidence: PMID 10749848, 10884298, 15026425, 438652, 6173037
   KEGG R08743; MetaNetX MNXR103559, MNXR105363

111. MAR01729, EC 2.8.2.14
   chenodiol + PAPS → H+ + PAP + sulfochenodeoxycholate  (cytosol)
   Genes: SULT2A1

112. MAR01730, EC 3.1.6.2
   H2O + sulfochenodeoxycholate → chenodiol + H+ + sulfate  (cytosol)
   Genes: STS
   Evidence: PMID 1606923, 10049998 Closed in the default model.

113. RE1807C, EC 5.3.3.8
   3alpha,7alpha-dihydroxy-5beta-cholestan-26-al + H2O + NADP+ → 3alpha,7alpha-dihydroxy-5beta-cholestanate + 2 H+ + NADPH  (cytosol)
   Evidence: PMID 9660774
   MetaNetX MNXR103542 Closed in the default model.

114. MAR01678, EC 1.1.1.50
   7alpha-hydroxy-5beta-cholestan-3-one + H+ + NADH → 5beta-cholestane-3alpha,7alpha-diol + NAD+  (cytosol)
   Genes: AKR1C4
   Evidence: PMID 1554355, 1591235, 3459552
   KEGG R04818; MetaNetX MNXR109139, MNXR95668 Closed in the default model.

115. MAR01682, EC 1.14.13.15
   5beta-cholestane-3alpha,7alpha-diol + H+ + NADPH + O2 → 5beta-cholestane-3alpha,7alpha,26-triol + H2O + NADP+  (mitochondria)
   Genes: CYP27A1
   Evidence: PMID 1708392, 2019602, 9660774
   MetaNetX MNXR124746

Subsystem: Bile acid biosynthesis